A KEGG organism pathway
Organism: Rhizoctonia solani (Eukaryotes > Fungi > Basidiomycetes > Agaricomycetes)
Derived from the reference map by orthology, which does not show that the pathway is active here.
Only part of this genome's gene assignments is listed here. (part 3 of 8)

## Reaction sequence 39
(5) [Dihydrolipoyllysine-residue succinyltransferase] S-succinyldihydrolipoyllysine => Succinyl-CoA + Enzyme N6-(dihydrolipoyl)lysine. Succinyl-CoA + Enzyme N6-(dihydrolipoyl)lysine <=> CoA + [Dihydrolipoyllysine-residue succinyltransferase] S-succinyldihydrolipoyllysine (R02570, EC 2.3.1.61). Catalysed by 2-oxoglutarate dehydrogenase E2 component (dihydrolipoamide succinyltransferase): RhiXN_00646.
(6) Enzyme N6-(dihydrolipoyl)lysine <=> Enzyme N6-(lipoyl)lysine. Reaction R07618 (RhiXN_12123), as in step 4 of reaction sequence 7.
(7) Succinyl-CoA <=> Succinate. GTP + Succinate + CoA <=> GDP + Orthophosphate + Succinyl-CoA (R00432, EC 6.2.1.4). Catalysed by succinyl-CoA synthetase alpha subunit: RhiXN_01784. Alternatively: ITP + Succinate + CoA <=> IDP + Orthophosphate + Succinyl-CoA (R00727, EC 6.2.1.4). Catalysed by succinyl-CoA synthetase alpha subunit: RhiXN_01784.
(8) Succinate <=> Fumarate. Quinone + Succinate <=> Hydroquinone + Fumarate (R02164, EC 1.3.5.1). Catalysed by succinate dehydrogenase (ubiquinone) flavoprotein subunit: RhiXN_01730; succinate dehydrogenase (ubiquinone) iron-sulfur subunit: RhiXN_05829.
(9) Fumarate <=> (S)-Malate. (S)-Malate <=> Fumarate + H2O (R01082, EC 4.2.1.2). Catalysed by fumarate hydratase, class II: RhiXN_11323.
(10) (S)-Malate <=> Oxaloacetate. Reaction R00342 (RhiXN_12019), as in step 6 of reaction sequence 13.

## Reaction sequence 40 (genes listed for only part of it)
(1) GTP <=> Formamidopyrimidine nucleoside triphosphate. GTP + H2O <=> Formamidopyrimidine nucleoside triphosphate (R00428, EC 3.5.4.16). Catalysed by GTP cyclohydrolase IA: RhiXN_00583.
(2) Formamidopyrimidine nucleoside triphosphate <=> 2,5-Diaminopyrimidine nucleoside triphosphate. Formamidopyrimidine nucleoside triphosphate + H2O <=> 2,5-Diaminopyrimidine nucleoside triphosphate + Formate (R05046, EC 3.5.4.16). Catalysed by GTP cyclohydrolase IA: RhiXN_00583.
(3) 2,5-Diaminopyrimidine nucleoside triphosphate <=> 2,5-Diamino-6-(5'-triphosphoryl-3',4'-trihydroxy-2'-oxopentyl)-amino-4-oxopyrimidine (R05048, EC 3.5.4.16). Catalysed by GTP cyclohydrolase IA: RhiXN_00583.
(4) 2,5-Diamino-6-(5'-triphosphoryl-3',4'-trihydroxy-2'-oxopentyl)-amino-4-oxopyrimidine <=> 7,8-Dihydroneopterin 3'-triphosphate. 7,8-Dihydroneopterin 3'-triphosphate + H2O <=> 2,5-Diamino-6-(5'-triphosphoryl-3',4'-trihydroxy-2'-oxopentyl)-amino-4-oxopyrimidine (R04639, EC 3.5.4.16). Catalysed by GTP cyclohydrolase IA: RhiXN_00583.
(5) 7,8-Dihydroneopterin 3'-triphosphate <=> Dihydroneopterin phosphate. Reaction R04638.
(6) Dihydroneopterin phosphate <=> 7,8-Dihydroneopterin. Reaction R04621.
Alternative to steps 5-6: 7,8-Dihydroneopterin 3'-triphosphate <=> 7,8-Dihydroneopterin. 7,8-Dihydroneopterin 3'-triphosphate + 3 H2O <=> 7,8-Dihydroneopterin + 3 Orthophosphate (R04620, EC 3.1.3.1). Catalysed by alkaline phosphatase: RhiXN_06126, RhiXN_06128.
(7) 7,8-Dihydroneopterin <=> 6-(Hydroxymethyl)-7,8-dihydropterin. 7,8-Dihydroneopterin <=> Glycolaldehyde + 6-(Hydroxymethyl)-7,8-dihydropterin (R03504, EC 4.1.2.25). Catalysed by dihydroneopterin aldolase / 2-amino-4-hydroxy-6-hydroxymethyldihydropteridine diphosphokinase / dihydropteroate synthase: RhiXN_11025.
(8) 6-(Hydroxymethyl)-7,8-dihydropterin <=> 6-Hydroxymethyl-7,8-dihydropterin diphosphate. ATP + 6-(Hydroxymethyl)-7,8-dihydropterin <=> AMP + 6-Hydroxymethyl-7,8-dihydropterin diphosphate (R03503, EC 2.7.6.3). Catalysed by dihydroneopterin aldolase / 2-amino-4-hydroxy-6-hydroxymethyldihydropteridine diphosphokinase / dihydropteroate synthase: RhiXN_11025.
(9) From the product of step 7: 6-(Hydroxymethyl)-7,8-dihydropterin <=> Dihydropteroate. 6-(Hydroxymethyl)-7,8-dihydropterin + 4-Aminobenzoate <=> Dihydropteroate + H2O (R03066, EC 2.5.1.15). Catalysed by dihydroneopterin aldolase / 2-amino-4-hydroxy-6-hydroxymethyldihydropteridine diphosphokinase / dihydropteroate synthase: RhiXN_11025.
(10) From the product of step 8: 6-Hydroxymethyl-7,8-dihydropterin diphosphate <=> Dihydropteroate. 6-Hydroxymethyl-7,8-dihydropterin diphosphate + 4-Aminobenzoate <=> Diphosphate + Dihydropteroate (R03067, EC 2.5.1.15). Catalysed by dihydroneopterin aldolase / 2-amino-4-hydroxy-6-hydroxymethyldihydropteridine diphosphokinase / dihydropteroate synthase: RhiXN_11025.
(11) Dihydropteroate <=> Dihydrofolate. ATP + Dihydropteroate + L-Glutamate <=> ADP + Orthophosphate + Dihydrofolate (R02237, EC 6.3.2.12, 6.3.2.17). Catalysed by folylpolyglutamate synthase: RhiXN_04409; dihydrofolate synthase: RhiXN_01437.
(12) Dihydrofolate <=> Tetrahydrofolate. Tetrahydrofolate + NAD+ <=> Dihydrofolate + NADH + H+ (R00936, EC 1.5.1.3). Catalysed by dihydrofolate reductase: RhiXN_00818. Alternatively: Tetrahydrofolate + NADP+ <=> Dihydrofolate + NADPH + H+ (R00939, EC 1.5.1.3). Catalysed by dihydrofolate reductase: RhiXN_00818.

## Reaction sequence 41 (genes listed for only part of it)
(1) beta-D-Glucose 6-phosphate <=> D-Glucono-1,5-lactone 6-phosphate. beta-D-Glucose 6-phosphate + NADP+ <=> D-Glucono-1,5-lactone 6-phosphate + NADPH + H+ (R02736, EC 1.1.1.363, 1.1.1.49). Catalysed by glucose-6-phosphate 1-dehydrogenase: RhiXN_04028. Alternatively: beta-D-Glucose 6-phosphate + NAD+ <=> D-Glucono-1,5-lactone 6-phosphate + NADH + H+ (R10907, EC 1.1.1.363). Catalysed by glucose-6-phosphate 1-dehydrogenase: RhiXN_04028.
(2) D-Glucono-1,5-lactone 6-phosphate <=> 6-Phospho-D-gluconate. Reaction R02035.
(3) 6-Phospho-D-gluconate <=> D-Ribulose 5-phosphate. 6-Phospho-D-gluconate + NADP+ <=> D-Ribulose 5-phosphate + CO2 + NADPH + H+ (R01528, EC 1.1.1.44). Catalysed by 6-phosphogluconate dehydrogenase: RhiXN_00969. Alternatively: 6-Phospho-D-gluconate + NAD+ <=> D-Ribulose 5-phosphate + CO2 + NADH + H+ (R10221, EC 1.1.1.343). Catalysed by 6-phosphogluconate dehydrogenase: RhiXN_00969.
(4) D-Ribulose 5-phosphate <=> D-Xylulose 5-phosphate. Reaction R01529 (RhiXN_00813), as in step 4 of reaction sequence 16.
(5) From the product of step 3: D-Ribulose 5-phosphate <=> D-Ribose 5-phosphate. Reaction R01056 (RhiXN_05659), as in step 5 of reaction sequence 16.
(6) D-Ribose 5-phosphate + D-Xylulose 5-phosphate <=> Sedoheptulose 7-phosphate + D-Glyceraldehyde 3-phosphate. Reaction R01641 (RhiXN_04284), as in step 3 of reaction sequence 16.
(7) Sedoheptulose 7-phosphate + D-Glyceraldehyde 3-phosphate <=> D-Erythrose 4-phosphate + D-Fructose 6-phosphate. Reaction R08575 (RhiXN_08996), as in step 2 of reaction sequence 16.
(8) D-Erythrose 4-phosphate + D-Xylulose 5-phosphate <=> D-Fructose 6-phosphate + D-Glyceraldehyde 3-phosphate. Reaction R01067 (RhiXN_04284), as in step 1 of reaction sequence 16.
(9) D-Fructose 6-phosphate <=> alpha-D-Glucose 6-phosphate. Reaction R13199 (RhiXN_05145), as in step 2 of reaction sequence 5.
(10) alpha-D-Glucose 6-phosphate <=> beta-D-Glucose 6-phosphate (R02739, EC 5.1.3.15, 5.3.1.9). Catalysed by glucose-6-phosphate 1-epimerase: RhiXN_00422; glucose-6-phosphate isomerase: RhiXN_05145.

## Reaction sequence 42
(1) L-Lysine <=> N6-(L-1,3-Dicarboxypropyl)-L-lysine. N6-(L-1,3-Dicarboxypropyl)-L-lysine + NADP+ + H2O <=> L-Lysine + 2-Oxoglutarate + NADPH + H+ (R00716, EC 1.5.1.8). Catalysed by alpha-aminoadipic semialdehyde synthase: RhiXN_07831.
(2) N6-(L-1,3-Dicarboxypropyl)-L-lysine <=> L-2-Aminoadipate 6-semialdehyde. N6-(L-1,3-Dicarboxypropyl)-L-lysine + NAD+ + H2O <=> L-Glutamate + L-2-Aminoadipate 6-semialdehyde + NADH + H+ (R02313, EC 1.5.1.9). Catalysed by alpha-aminoadipic semialdehyde synthase: RhiXN_07831.
(3) L-2-Aminoadipate 6-semialdehyde <=> L-2-Aminoadipate. L-2-Aminoadipate 6-semialdehyde + NAD+ + H2O <=> L-2-Aminoadipate + NADH + H+ (R03102, EC 1.2.1.31). Catalysed by aldehyde dehydrogenase family 7 member A1: RhiXN_11030. Alternatively: L-2-Aminoadipate 6-semialdehyde + NADP+ + H2O <=> L-2-Aminoadipate + NADPH + H+ (R03103, EC 1.2.1.31). Catalysed by aldehyde dehydrogenase family 7 member A1: RhiXN_11030.
(4) L-2-Aminoadipate <=> 2-Oxoadipate. Reaction R01939 (RhiXN_04072), as in step 5 of reaction sequence 6.
(5) 2-Oxoadipate + Enzyme N6-(lipoyl)lysine => [Dihydrolipoyllysine-residue succinyltransferase] S-glutaryldihydrolipoyllysine. 2-Oxoadipate + Enzyme N6-(lipoyl)lysine <=> [Dihydrolipoyllysine-residue succinyltransferase] S-glutaryldihydrolipoyllysine + CO2 (R01940, EC 1.2.4.-). Catalysed by 2-oxoadipate dehydrogenase E1 component: RhiXN_00266. Alternatively: 2-Oxoadipate + Thiamin diphosphate <=> 4-Carboxy-1-hydroxybutyryl-ThPP + CO2 (R13166, EC 1.2.4.-). Catalysed by 2-oxoadipate dehydrogenase E1 component: RhiXN_00266. Then: 4-Carboxy-1-hydroxybutyryl-ThPP + Enzyme N6-(lipoyl)lysine <=> [Dihydrolipoyllysine-residue succinyltransferase] S-glutaryldihydrolipoyllysine + Thiamin diphosphate (R13167, EC 1.2.4.-). Catalysed by 2-oxoadipate dehydrogenase E1 component: RhiXN_00266.
(6) [Dihydrolipoyllysine-residue succinyltransferase] S-glutaryldihydrolipoyllysine => Glutaryl-CoA. Glutaryl-CoA + Enzyme N6-(dihydrolipoyl)lysine <=> CoA + [Dihydrolipoyllysine-residue succinyltransferase] S-glutaryldihydrolipoyllysine (R02571, EC 2.3.1.61). Catalysed by 2-oxoglutarate dehydrogenase E2 component (dihydrolipoamide succinyltransferase): RhiXN_00646.
Alternative to steps 5-6: 2-Oxoadipate <=> Glutaryl-CoA. 2-Oxoadipate + CoA + NAD+ <=> Glutaryl-CoA + CO2 + NADH + H+ (R01933, EC 1.2.1.-). Catalysed by dihydrolipoyl dehydrogenase: RhiXN_12123; 2-oxoglutarate dehydrogenase E2 component (dihydrolipoamide succinyltransferase): RhiXN_00646; 2-oxoadipate dehydrogenase E1 component: RhiXN_00266.
(7) New starting compound: Enzyme N6-(dihydrolipoyl)lysine <=> Enzyme N6-(lipoyl)lysine. Reaction R07618 (RhiXN_12123), as in step 4 of reaction sequence 7.
(8) From the product of step 6: Glutaryl-CoA <=> Crotonoyl-CoA. Glutaryl-CoA + Electron-transferring flavoprotein <=> Crotonoyl-CoA + Reduced electron-transferring flavoprotein + CO2 (R02488, EC 1.3.8.6). Catalysed by glutaryl-CoA dehydrogenase: RhiXN_07189.
(9) Crotonoyl-CoA <=> (S)-3-Hydroxybutanoyl-CoA. Reaction R03026 (RhiXN_00260, RhiXN_06464), as in step 26 of reaction sequence 1.
(10) (S)-3-Hydroxybutanoyl-CoA <=> Acetoacetyl-CoA. Reaction R01975 (RhiXN_02108), as in step 27 of reaction sequence 1.

## Reaction sequence 43 (genes listed for only part of it)
(1) 5-Phospho-alpha-D-ribose 1-diphosphate <=> 1-(5-Phospho-D-ribosyl)-ATP. 1-(5-Phospho-D-ribosyl)-ATP + Diphosphate <=> ATP + 5-Phospho-alpha-D-ribose 1-diphosphate (R01071, EC 2.4.2.17). Catalysed by ATP phosphoribosyltransferase: RhiXN_08899.
(2) 1-(5-Phospho-D-ribosyl)-ATP <=> Phosphoribosyl-AMP. 1-(5-Phospho-D-ribosyl)-ATP + H2O <=> Phosphoribosyl-AMP + Diphosphate (R04035, EC 3.6.1.31). Catalysed by phosphoribosyl-ATP pyrophosphohydrolase / phosphoribosyl-AMP cyclohydrolase / histidinol dehydrogenase: RhiXN_04153.
(3) Phosphoribosyl-AMP <=> 5-(5-Phospho-D-ribosylaminoformimino)-1-(5-phosphoribosyl)-imidazole-4-carboxamide. Phosphoribosyl-AMP + H2O <=> 5-(5-Phospho-D-ribosylaminoformimino)-1-(5-phosphoribosyl)-imidazole-4-carboxamide (R04037, EC 3.5.4.19). Catalysed by phosphoribosyl-ATP pyrophosphohydrolase / phosphoribosyl-AMP cyclohydrolase / histidinol dehydrogenase: RhiXN_04153.
(4) 5-(5-Phospho-D-ribosylaminoformimino)-1-(5-phosphoribosyl)-imidazole-4-carboxamide <=> N-(5'-Phospho-D-1'-ribulosylformimino)-5-amino-1-(5''-phospho-D-ribosyl)-4-imidazolecarboxamide (R04640, EC 5.3.1.16). Catalysed by phosphoribosylformimino-5-aminoimidazole carboxamide ribotide isomerase: RhiXN_04340.
(5) N-(5'-Phospho-D-1'-ribulosylformimino)-5-amino-1-(5''-phospho-D-ribosyl)-4-imidazolecarboxamide <=> D-erythro-1-(Imidazol-4-yl)glycerol 3-phosphate. N-(5'-Phospho-D-1'-ribulosylformimino)-5-amino-1-(5''-phospho-D-ribosyl)-4-imidazolecarboxamide + L-Glutamine <=> D-erythro-1-(Imidazol-4-yl)glycerol 3-phosphate + 1-(5'-Phosphoribosyl)-5-amino-4-imidazolecarboxamide + L-Glutamate (R04558, EC 4.3.2.10). Catalysed by imidazole glycerol-phosphate synthase: RhiXN_00351.
(6) D-erythro-1-(Imidazol-4-yl)glycerol 3-phosphate <=> 3-(Imidazol-4-yl)-2-oxopropyl phosphate. D-erythro-1-(Imidazol-4-yl)glycerol 3-phosphate <=> 3-(Imidazol-4-yl)-2-oxopropyl phosphate + H2O (R03457, EC 4.2.1.19). Catalysed by imidazoleglycerol-phosphate dehydratase: RhiXN_02207.
(7) 3-(Imidazol-4-yl)-2-oxopropyl phosphate <=> L-Histidinol phosphate. L-Histidinol phosphate + 2-Oxoglutarate <=> 3-(Imidazol-4-yl)-2-oxopropyl phosphate + L-Glutamate (R03243, EC 2.6.1.9). Catalysed by histidinol-phosphate aminotransferase: RhiXN_08499.
(8) L-Histidinol phosphate <=> L-Histidinol. Reaction R03013.
(9) L-Histidinol <=> L-Histidinal. L-Histidinol + NAD+ <=> L-Histidinal + NADH + H+ (R03012, EC 1.1.1.23). Catalysed by phosphoribosyl-ATP pyrophosphohydrolase / phosphoribosyl-AMP cyclohydrolase / histidinol dehydrogenase: RhiXN_04153.
(10) L-Histidinal <=> L-Histidine. L-Histidinal + H2O + NAD+ <=> L-Histidine + NADH + H+ (R01163, EC 1.1.1.23). Catalysed by phosphoribosyl-ATP pyrophosphohydrolase / phosphoribosyl-AMP cyclohydrolase / histidinol dehydrogenase: RhiXN_04153.

## Reaction sequence 44 (genes listed for only part of it)
(1) L-Aspartate <=> 4-Phospho-L-aspartate. ATP + L-Aspartate <=> ADP + 4-Phospho-L-aspartate (R00480, EC 2.7.2.4). Catalysed by aspartate kinase: RhiXN_08640.
(2) 4-Phospho-L-aspartate <=> L-Aspartate 4-semialdehyde. L-Aspartate 4-semialdehyde + Orthophosphate + NADP+ <=> 4-Phospho-L-aspartate + NADPH + H+ (R02291, EC 1.2.1.11). Catalysed by aspartate-semialdehyde dehydrogenase: RhiXN_04598.
(3) L-Aspartate 4-semialdehyde <=> L-Homoserine. L-Homoserine + NAD+ <=> L-Aspartate 4-semialdehyde + NADH + H+ (R01773, EC 1.1.1.3). Catalysed by homoserine dehydrogenase: RhiXN_00173. Alternatively: L-Homoserine + NADP+ <=> L-Aspartate 4-semialdehyde + NADPH + H+ (R01775, EC 1.1.1.3). Catalysed by homoserine dehydrogenase: RhiXN_00173.
(4) L-Homoserine <=> O-Succinyl-L-homoserine. Succinyl-CoA + L-Homoserine <=> CoA + O-Succinyl-L-homoserine (R01777, EC 2.3.1.46). Catalysed by homoserine O-acetyltransferase/O-succinyltransferase: RhiXN_01855.
(5) O-Succinyl-L-homoserine <=> L-Cystathionine. O-Succinyl-L-homoserine + L-Cysteine <=> L-Cystathionine + Succinate (R03260, EC 2.5.1.48). Catalysed by cystathionine gamma-synthase: RhiXN_01002.
(6) From the product of step 3: L-Homoserine <=> O-Phospho-L-homoserine. ATP + L-Homoserine <=> ADP + O-Phospho-L-homoserine (R01771, EC 2.7.1.39). Catalysed by homoserine kinase: RhiXN_01841.
(7) O-Phospho-L-homoserine <=> L-Cystathionine. Reaction R13363.
(8) L-Cystathionine <=> L-Homocysteine. Reaction R01286.
(9) L-Homocysteine <=> L-Methionine. 5-Methyltetrahydropteroyltri-L-glutamate + L-Homocysteine <=> Tetrahydropteroyltri-L-glutamate + L-Methionine (R04405, EC 2.1.1.14). Catalysed by 5-methyltetrahydropteroyltriglutamate--homocysteine methyltransferase: RhiXN_03882.

## Reaction sequence 45 (genes listed for only part of it)
(1) GTP <=> 2,5-Diamino-6-(5-phospho-D-ribosylamino)pyrimidin-4(3H)-one. GTP + 4 H2O <=> Formate + 2,5-Diamino-6-(5-phospho-D-ribosylamino)pyrimidin-4(3H)-one + 2 Orthophosphate (R00425, EC 3.5.4.25). Catalysed by GTP cyclohydrolase II: RhiXN_03898.
(2) 2,5-Diamino-6-(5-phospho-D-ribosylamino)pyrimidin-4(3H)-one => 2,5-Diamino-6-(5-phospho-D-ribitylamino)pyrimidin-4(3H)-one. 2,5-Diamino-6-(5-phospho-D-ribosylamino)pyrimidin-4(3H)-one + NADH + H+ <=> 2,5-Diamino-6-(5-phospho-D-ribitylamino)pyrimidin-4(3H)-one + NAD+ (R09375, EC 1.1.1.302). Catalysed by 2,5-diamino-6-(ribosylamino)-4(3H)-pyrimidinone 5'-phosphate reductase: RhiXN_09763. Alternatively: 2,5-Diamino-6-(5-phospho-D-ribosylamino)pyrimidin-4(3H)-one + NADPH + H+ <=> 2,5-Diamino-6-(5-phospho-D-ribitylamino)pyrimidin-4(3H)-one + NADP+ (R09376, EC 1.1.1.302). Catalysed by 2,5-diamino-6-(ribosylamino)-4(3H)-pyrimidinone 5'-phosphate reductase: RhiXN_09763.
(3) 2,5-Diamino-6-(5-phospho-D-ribitylamino)pyrimidin-4(3H)-one <=> 5-Amino-6-(5'-phospho-D-ribitylamino)uracil. Reaction R09377.
(4) 5-Amino-6-(5'-phospho-D-ribitylamino)uracil <=> 5-Amino-6-(1-D-ribitylamino)uracil. Reaction R07280.
(5) New starting compound: D-Ribulose 5-phosphate <=> L-3,4-Dihydroxybutan-2-one 4-phosphate. D-Ribulose 5-phosphate <=> L-3,4-Dihydroxybutan-2-one 4-phosphate + Formate (R07281, EC 4.1.99.12). Catalysed by 3,4-dihydroxy 2-butanone 4-phosphate synthase: RhiXN_05110.
(6) 5-Amino-6-(1-D-ribitylamino)uracil + L-3,4-Dihydroxybutan-2-one 4-phosphate <=> 6,7-Dimethyl-8-(D-ribityl)lumazine. 5-Amino-6-(1-D-ribitylamino)uracil + L-3,4-Dihydroxybutan-2-one 4-phosphate <=> 6,7-Dimethyl-8-(D-ribityl)lumazine + 2 H2O + Orthophosphate (R04457, EC 2.5.1.78). Catalysed by 6,7-dimethyl-8-ribityllumazine synthase: RhiXN_04122.
(7) 6,7-Dimethyl-8-(D-ribityl)lumazine <=> Riboflavin. 2 6,7-Dimethyl-8-(D-ribityl)lumazine <=> Riboflavin + 5-Amino-6-(1-D-ribitylamino)uracil (R00066, EC 2.5.1.9). Catalysed by riboflavin synthase: RhiXN_09713.
(8) Riboflavin <=> FMN. ATP + Riboflavin <=> ADP + FMN (R00549, EC 2.7.1.26). Catalysed by riboflavin kinase: RhiXN_00901.
(9) FMN <=> FAD. ATP + FMN <=> Diphosphate + FAD (R00161, EC 2.7.7.2). Catalysed by FAD synthetase: RhiXN_11035.

## Reaction sequence 46 (genes listed for only part of it)
(1) L-Tryptophan <=> L-Formylkynurenine. L-Tryptophan + Oxygen <=> L-Formylkynurenine (R00678, EC 1.13.11.52). Catalysed by indoleamine 2,3-dioxygenase: RhiXN_02473, RhiXN_02769, RhiXN_02832, RhiXN_04477.
(2) L-Formylkynurenine <=> L-Kynurenine. Reaction R01959.
(3) L-Kynurenine <=> 3-Hydroxy-L-kynurenine. L-Kynurenine + Oxygen + NADPH + H+ <=> 3-Hydroxy-L-kynurenine + NADP+ + H2O (R01960, EC 1.14.13.9). Catalysed by kynurenine 3-monooxygenase: RhiXN_01546.
(4) 3-Hydroxy-L-kynurenine <=> 3-Hydroxyanthranilate. 3-Hydroxy-L-kynurenine + H2O <=> 3-Hydroxyanthranilate + L-Alanine (R02668, EC 3.7.1.3). Catalysed by kynureninase: RhiXN_01547.
(5) 3-Hydroxyanthranilate <=> 2-Amino-3-carboxymuconate semialdehyde. 3-Hydroxyanthranilate + Oxygen <=> 2-Amino-3-carboxymuconate semialdehyde (R02665, EC 1.13.11.6). Catalysed by 3-hydroxyanthranilate 3,4-dioxygenase: RhiXN_09723.
(6) 2-Amino-3-carboxymuconate semialdehyde <=> Quinolinate. Quinolinate + H2O <=> 2-Amino-3-carboxymuconate semialdehyde (R04293). Non-enzymatic.
(7) Quinolinate <=> Nicotinate D-ribonucleotide. Nicotinate D-ribonucleotide + Diphosphate + CO2 <=> Quinolinate + 5-Phospho-alpha-D-ribose 1-diphosphate (R03348, EC 2.4.2.19). Catalysed by nicotinate-nucleotide pyrophosphorylase (carboxylating): RhiXN_00102.
(8) Nicotinate D-ribonucleotide <=> Deamino-NAD+. ATP + Nicotinate D-ribonucleotide <=> Diphosphate + Deamino-NAD+ (R03005, EC 2.7.7.1, 2.7.7.18). Catalysed by nicotinamide mononucleotide adenylyltransferase: RhiXN_06453; nicotinamide-nucleotide adenylyltransferase: RhiXN_02635.
(9) Deamino-NAD+ <=> NAD+. ATP + Deamino-NAD+ + L-Glutamine + H2O <=> AMP + Diphosphate + NAD+ + L-Glutamate (R00257, EC 6.3.5.1). Catalysed by NAD+ synthase (glutamine-hydrolysing): RhiXN_05179.

## Reaction sequence 47 (genes listed for only part of it)
(1) L-Glutamate <=> L-Glutamyl-tRNA(Glu). tRNA(Glu) + L-Glutamate + ATP <=> L-Glutamyl-tRNA(Glu) + Diphosphate + AMP (R05578, EC 6.1.1.17). Catalysed by glutamyl-tRNA synthetase: RhiXN_01188, RhiXN_01960.
(2) L-Glutamyl-tRNA(Glu) <=> (S)-4-Amino-5-oxopentanoate. Reaction R04109.
(3) (S)-4-Amino-5-oxopentanoate <=> 5-Aminolevulinate. Reaction R02272.
(4) 5-Aminolevulinate <=> Porphobilinogen. 2 5-Aminolevulinate <=> Porphobilinogen + 2 H2O (R00036, EC 4.2.1.24). Catalysed by porphobilinogen synthase: RhiXN_06188.
(5) Porphobilinogen <=> Hydroxymethylbilane. Reaction R00084.
(6) Hydroxymethylbilane <=> Uroporphyrinogen III. Reaction R03165.
(7) Uroporphyrinogen III <=> Coproporphyrinogen III. Uroporphyrinogen III <=> Coproporphyrinogen III + 4 CO2 (R03197, EC 4.1.1.37). Catalysed by uroporphyrinogen decarboxylase: RhiXN_03750.
(8) Coproporphyrinogen III <=> Protoporphyrinogen IX. Coproporphyrinogen III + Oxygen <=> Protoporphyrinogen IX + 2 CO2 + 2 H2O (R03220, EC 1.3.3.3). Catalysed by coproporphyrinogen III oxidase: RhiXN_10017.
(9) Protoporphyrinogen IX <=> Protoporphyrin. Protoporphyrinogen IX + 3 Oxygen <=> Protoporphyrin + 3 Hydrogen peroxide (R03222, EC 1.3.3.4). Catalysed by protoporphyrinogen/coproporphyrinogen III oxidase: RhiXN_06184.
(10) Protoporphyrin <=> Heme. Protoporphyrin + Fe2+ <=> Heme + 2 H+ (R00310, EC 4.98.1.1). Catalysed by protoporphyrin/coproporphyrin ferrochelatase: RhiXN_06611.

## Reaction sequence 48
(1) L-Valine <=> 3-Methyl-2-oxobutanoic acid. Reaction R01214 (RhiXN_01015, RhiXN_01084), as in step 5 of reaction sequence 3.
(2) 3-Methyl-2-oxobutanoic acid <=> 2-Dehydropantoate. 5,10-Methylenetetrahydrofolate + 3-Methyl-2-oxobutanoic acid + H2O <=> Tetrahydrofolate + 2-Dehydropantoate (R01226, EC 2.1.2.11). Catalysed by 3-methyl-2-oxobutanoate hydroxymethyltransferase: RhiXN_07244.
(3) 2-Dehydropantoate <=> (R)-Pantoate. (R)-Pantoate + NADP+ <=> 2-Dehydropantoate + NADPH + H+ (R02472, EC 1.1.1.169). Catalysed by 2-dehydropantoate 2-reductase: RhiXN_11563.
(4) New starting compound: L-Aspartate <=> beta-Alanine. L-Aspartate <=> beta-Alanine + CO2 (R00489, EC 4.1.1.15). Catalysed by glutamate decarboxylase: RhiXN_08530.
(5) (R)-Pantoate + beta-Alanine <=> Pantothenate. ATP + (R)-Pantoate + beta-Alanine <=> AMP + Diphosphate + Pantothenate (R02473, EC 6.3.2.1). Catalysed by pantoate--beta-alanine ligase: RhiXN_12177.

## Reaction sequence 49 (genes listed for only part of it)
(1) Propanoyl-CoA <=> Propenoyl-CoA. Propanoyl-CoA + Oxygen <=> Propenoyl-CoA + Hydrogen peroxide (R12356, EC 1.3.3.6). Catalysed by acyl-CoA oxidase: RhiXN_08256.
(2) Propenoyl-CoA <=> 3-Hydroxypropionyl-CoA. 3-Hydroxypropionyl-CoA <=> Propenoyl-CoA + H2O (R03045, EC 4.2.1.17). Catalysed by enoyl-CoA hydratase: RhiXN_00260, RhiXN_06464.
(3) 3-Hydroxypropionyl-CoA <=> 3-Hydroxypropanoate. 3-Hydroxypropanoate + CoA <=> 3-Hydroxypropionyl-CoA + H2O (R03158, EC 3.1.2.4). Catalysed by 3-hydroxyisobutyryl-CoA hydrolase: RhiXN_04476.
(4) 3-Hydroxypropanoate <=> 3-Oxopropanoate. Reaction R01608.
(5) 3-Oxopropanoate <=> Acetyl-CoA. 3-Oxopropanoate + CoA + NAD+ <=> Acetyl-CoA + CO2 + NADH + H+ (R00705, EC 1.2.1.18, 1.2.1.27). Catalysed by malonate-semialdehyde dehydrogenase (acetylating) / methylmalonate-semialdehyde dehydrogenase: RhiXN_11961. Alternatively: 3-Oxopropanoate + CoA + NADP+ <=> Acetyl-CoA + CO2 + NADPH + H+ (R00706, EC 1.2.1.18). Catalysed by malonate-semialdehyde dehydrogenase (acetylating) / methylmalonate-semialdehyde dehydrogenase: RhiXN_11961.

## Reaction sequence 50 (genes listed for only part of it)
(1) Acetyl-CoA <=> Acetoacetyl-CoA. Reaction R00238 (RhiXN_00873, RhiXN_09637, RhiXN_05406), as in step 28 of reaction sequence 1.
(2) Acetoacetyl-CoA + Acetyl-CoA <=> (S)-3-Hydroxy-3-methylglutaryl-CoA. (S)-3-Hydroxy-3-methylglutaryl-CoA + CoA <=> Acetyl-CoA + H2O + Acetoacetyl-CoA (R01978, EC 2.3.3.10). Catalysed by hydroxymethylglutaryl-CoA synthase: RhiXN_04658, RhiXN_04950.
(3) (S)-3-Hydroxy-3-methylglutaryl-CoA <=> (R)-Mevalonate. (R)-Mevalonate + CoA + 2 NADP+ <=> (S)-3-Hydroxy-3-methylglutaryl-CoA + 2 NADPH + 2 H+ (R02082, EC 1.1.1.34). Catalysed by hydroxymethylglutaryl-CoA reductase (NADPH): RhiXN_08428.
(4) (R)-Mevalonate <=> (R)-5-Phosphomevalonate. Reaction R02245.
(5) (R)-5-Phosphomevalonate <=> (R)-5-Diphosphomevalonate. ATP + (R)-5-Phosphomevalonate <=> ADP + (R)-5-Diphosphomevalonate (R03245, EC 2.7.4.2). Catalysed by phosphomevalonate kinase: RhiXN_06420.
(6) (R)-5-Diphosphomevalonate <=> Isopentenyl diphosphate. ATP + (R)-5-Diphosphomevalonate <=> ADP + Orthophosphate + Isopentenyl diphosphate + CO2 (R01121, EC 4.1.1.33). Catalysed by diphosphomevalonate decarboxylase: RhiXN_06266.
(7) Isopentenyl diphosphate <=> Dimethylallyl diphosphate. Reaction R01123.

## Reaction sequence 51 (genes listed for only part of it)
(1) AMP <=> IMP. AMP + H2O <=> IMP + Ammonia (R00181, EC 3.5.4.6). Catalysed by AMP deaminase: RhiXN_09179.
(2) IMP <=> Inosine. IMP + H2O <=> Inosine + Orthophosphate (R01126, EC 3.1.3.5). Catalysed by 5'-nucleotidase: RhiXN_02868.
(3) From the substrate of step 1: AMP <=> Adenosine. AMP + H2O <=> Adenosine + Orthophosphate (R00183, EC 3.1.3.5). Catalysed by 5'-nucleotidase: RhiXN_02868.
(4) Adenosine <=> Inosine. Adenosine + H2O <=> Inosine + Ammonia (R01560, EC 3.5.4.4). Catalysed by adenosine deaminase CECR1: RhiXN_08934, RhiXN_08936, RhiXN_08939, RhiXN_08940.
(5) Inosine <=> Hypoxanthine. Inosine + Orthophosphate <=> Hypoxanthine + alpha-D-Ribose 1-phosphate (R01863, EC 2.4.2.1). Catalysed by purine-nucleoside phosphorylase: RhiXN_06661.
(6) Hypoxanthine <=> Xanthine. Reaction R01768 or R01769.
(7) Xanthine <=> Urate. Reaction R02103 or R02107.

## Reaction sequence 52 (genes listed for only part of it)
(1) D-Glucose 1-phosphate <=> UDP-glucose. Reaction R00289 (RhiXN_06370), as in step 3 of reaction sequence 27.
(2) UDP-glucose <=> UDP-glucuronate. UDP-glucose + H2O + 2 NAD+ <=> UDP-glucuronate + 2 NADH + 2 H+ (R00286, EC 1.1.1.22). Catalysed by UDPglucose 6-dehydrogenase: RhiXN_10793.
(3) UDP-glucuronate <=> beta-D-Glucuronoside. Reaction R01383.
(4) beta-D-Glucuronoside <=> D-Glucuronate. Reaction R01478.
(5) D-Glucuronate <=> L-Gulonate. L-Gulonate + NADP+ <=> D-Glucuronate + NADPH + H+ (R01481, EC 1.1.1.2). Catalysed by alcohol dehydrogenase (NADP+): RhiXN_03057, RhiXN_03349, RhiXN_04295, RhiXN_05387.
(6) L-Gulonate <=> L-Gulono-1,4-lactone. L-Gulono-1,4-lactone + H2O <=> L-Gulonate (R02933, EC 3.1.1.17). Catalysed by gluconolactonase: RhiXN_08952, RhiXN_12198.
(7) L-Gulono-1,4-lactone => Ascorbate. Reaction R03184 then R00647 or R10053.

## Reaction sequence 53 (genes listed for only part of it)
(1) ADP <=> dADP. dADP + Thioredoxin disulfide + H2O <=> Thioredoxin + ADP (R02017, EC 1.17.4.1). Catalysed by ribonucleoside-diphosphate reductase subunit M1: RhiXN_09396; ribonucleoside-diphosphate reductase subunit M2: RhiXN_04094.
(2) dADP <=> dATP. Reaction R01137.
(3) New starting compound: GDP <=> dGDP. dGDP + Thioredoxin disulfide + H2O <=> GDP + Thioredoxin (R02019, EC 1.17.4.1). Catalysed by ribonucleoside-diphosphate reductase subunit M1: RhiXN_09396; ribonucleoside-diphosphate reductase subunit M2: RhiXN_04094.
(4) dGDP <=> dGTP. Reaction R01857.
(5) New starting compound: CDP <=> dCDP. dCDP + Thioredoxin disulfide + H2O <=> Thioredoxin + CDP (R02024, EC 1.17.4.1). Catalysed by ribonucleoside-diphosphate reductase subunit M1: RhiXN_09396; ribonucleoside-diphosphate reductase subunit M2: RhiXN_04094.
(6) dCDP <=> dCTP. Reaction R02326.
(7) New starting compound: UDP <=> dUDP. dUDP + Thioredoxin disulfide + H2O <=> Thioredoxin + UDP (R02018, EC 1.17.4.1). Catalysed by ribonucleoside-diphosphate reductase subunit M1: RhiXN_09396; ribonucleoside-diphosphate reductase subunit M2: RhiXN_04094.
(8) dUDP <=> dUTP. Reaction R02331.

## Reaction sequence 54 (genes listed for only part of it)
(1) (6Z,9Z,12Z,15Z,18Z,21Z)-Tetracosahexaenoyl-CoA => (2E,6Z,9Z,12Z,15Z,18Z,21Z)-Tetracosaheptaenoyl-CoA. (6Z,9Z,12Z,15Z,18Z,21Z)-Tetracosahexaenoyl-CoA + Oxygen <=> (2E,6Z,9Z,12Z,15Z,18Z,21Z)-Tetracosaheptaenoyl-CoA + Hydrogen peroxide (R07934, EC 1.3.3.6). Catalysed by acyl-CoA oxidase: RhiXN_08256.
(2) (2E,6Z,9Z,12Z,15Z,18Z,21Z)-Tetracosaheptaenoyl-CoA => (3R,6Z,9Z,12Z,15Z,18Z,21Z)-3-Hydroxytetracosahexaenoyl-CoA. Reaction R07935.
(3) (3R,6Z,9Z,12Z,15Z,18Z,21Z)-3-Hydroxytetracosahexaenoyl-CoA => (6Z,9Z,12Z,15Z,18Z,21Z)-3-Oxotetracosahexaenoyl-CoA. Reaction R07936.
(4) (6Z,9Z,12Z,15Z,18Z,21Z)-3-Oxotetracosahexaenoyl-CoA => (4Z,7Z,10Z,13Z,16Z,19Z)-Docosahexaenoyl-CoA. (4Z,7Z,10Z,13Z,16Z,19Z)-Docosahexaenoyl-CoA + Acetyl-CoA <=> CoA + (6Z,9Z,12Z,15Z,18Z,21Z)-3-Oxotetracosahexaenoyl-CoA (R07937, EC 2.3.1.16, 2.3.1.176). Catalysed by acetyl-CoA acyltransferase 1: RhiXN_05406; sterol carrier protein 2: RhiXN_01040.
(5) New starting compound: (6Z,9Z,12Z,15Z,18Z)-Tetracosapentaenoyl-CoA => (2E,6Z,9Z,12Z,15Z,18Z)-Tetracosahexaenoyl-CoA. (6Z,9Z,12Z,15Z,18Z)-Tetracosapentaenoyl-CoA + Oxygen <=> (2E,6Z,9Z,12Z,15Z,18Z)-Tetracosahexaenoyl-CoA + Hydrogen peroxide (R07950, EC 1.3.3.6). Catalysed by acyl-CoA oxidase: RhiXN_08256.
(6) (2E,6Z,9Z,12Z,15Z,18Z)-Tetracosahexaenoyl-CoA => (3R,6Z,9Z,12Z,15Z,18Z)-3-Hydroxytetracosapentaenoyl-CoA. Reaction R07951.
(7) (3R,6Z,9Z,12Z,15Z,18Z)-3-Hydroxytetracosapentaenoyl-CoA => (6Z,9Z,12Z,15Z,18Z)-3-Oxotetracosapentaenoyl-CoA. Reaction R07952.
(8) (6Z,9Z,12Z,15Z,18Z)-3-Oxotetracosapentaenoyl-CoA => (4Z,7Z,10Z,13Z,16Z)-Docosapentaenoyl-CoA. (4Z,7Z,10Z,13Z,16Z)-Docosapentaenoyl-CoA + Acetyl-CoA <=> CoA + (6Z,9Z,12Z,15Z,18Z)-3-Oxotetracosapentaenoyl-CoA (R07953, EC 2.3.1.16, 2.3.1.176). Catalysed by acetyl-CoA acyltransferase 1: RhiXN_05406; sterol carrier protein 2: RhiXN_01040.

Name of this pathway: Metabolic pathways - Rhizoctonia solani
KEGG pathway rsx01100
